One subsystem of Limosilactobacillus_frumenti_MAG_01_testmultiplegenomes (TheMEMOLab/SalmonMicrobialGenomeAtlas_SMGA), a genome-scale metabolic model of Limosilactobacillus frumenti: 4 reactions and 5 genes.

reaction | equation | compartment | EC | gene rule | PMID
Adenine Phosphoribosyltransferase | Adenine + 5-Phospho-alpha-D-ribose 1-diphosphate → AMP + Diphosphate | cytosol | 2.4.2.7, 2.4.2.8 | Limosilactobacillus_frumenti_MAG_01__testmultiplegenomes.RAST.CDS.97 | -
Guanine Phosphoribosyltransferase | Guanine + 5-Phospho-alpha-D-ribose 1-diphosphate → GMP + Diphosphate | cytosol | 2.4.2.22, 2.4.2.7, 2.4.2.8 | Limosilactobacillus_frumenti_MAG_01__testmultiplegenomes.RAST.CDS.1015 or Limosilactobacillus_frumenti_MAG_01__testmultiplegenomes.RAST.CDS.182 | -
Hypoxanthine Phosphoribosyltransferase (Hypoxanthine) | Hypoxanthine + 5-Phospho-alpha-D-ribose 1-diphosphate → IMP + Diphosphate | cytosol | 2.4.2.8 | Limosilactobacillus_frumenti_MAG_01__testmultiplegenomes.RAST.CDS.1015 or Limosilactobacillus_frumenti_MAG_01__testmultiplegenomes.RAST.CDS.182 | -
uracil phosphoribosyltransferase | 5-Phospho-alpha-D-ribose 1-diphosphate + uracil → Diphosphate + UMP | cytosol | 2.4.2.9 | Limosilactobacillus_frumenti_MAG_01__testmultiplegenomes.RAST.CDS.13 and Limosilactobacillus_frumenti_MAG_01__testmultiplegenomes.RAST.CDS.1066 | -

Subsystem: Nucleotide salvage pathway